One subsystem of Path2Models BMID000000142365, a genome-scale metabolic model of Escherichia coli LF82: 1 reaction and 4 genes.
The model assigns no subsystems; reactions are grouped by the KEGG pathway of their KEGG reaction, so a group may be only a fragment of its pathway. Arrows are two-way because the pipeline did not curate directions.

- H(+) + malonyl-CoA(5-) + ADP + phosphate <-> acetyl-CoA(4-) + ATP + bicarbonate in the intracellular. Acetyl-CoA:carbon-dioxide ligase (ADP-forming) (EC 6.4.1.2), encoded by LF82_0008 or LF82_0009 or LF82_0010 or LF82_0011.

Subsystem: Aflatoxin biosynthesis